L-isoleucine biosynthesis IV in an organism or community that the file does not name
Subsystem of MJR8396C (wtscott31/megasphaera-mjr8396c-gem), a genome-scale metabolic model of an organism or community that the file does not name. It holds 15 reactions and 6 genes.

1. L-Leucine:2-oxoglutarate aminotransferase, EC 2.6.1.6, 2.6.1.42
   2-Oxoglutarate + L-Leucine <-> L-Glutamate + 4MOP  (cytosol)
   KEGG R01090; MetaNetX MNXR96229

2. L-Valine:2-oxoglutarate aminotransferase, EC 2.6.1.6, 2.6.1.42
   2-Oxoglutarate + L-Valine <-> L-Glutamate + 3-Methyl-2-oxobutanoate  (cytosol)
   KEGG R01214; MetaNetX MNXR96230

3. L-Isoleucine:2-oxoglutarate aminotransferase, EC 2.6.1.6, 2.6.1.42
   2-Oxoglutarate + L-Isoleucine <-> L-Glutamate + 3MOP  (cytosol)
   KEGG R02199; MetaNetX MNXR96228

4. 2,3-Dihydroxy-3-methylbutanoate hydro-lyase, EC 4.2.1.9
   2,3-Dihydroxy-isovalerate -> H2O + 3-Methyl-2-oxobutanoate  (cytosol)
   Genes: KQ958143_1_22 or KQ958147_1_24 or KQ958147_1_26
   KEGG R01209; MetaNetX MNXR106867

5. (R)-2,3-Dihydroxy-3-methylbutanoate hydro-lyase, EC 4.2.1.9
   (2R)-2,3-dihydroxy-3-methylbutanoate -> H2O + 3-Methyl-2-oxobutanoate  (cytosol)
   Genes: KQ958143_1_22 or KQ958147_1_24 or KQ958147_1_26

6. pyruvate:pyruvate acetaldehydetransferase (decarboxylating), EC 2.2.1.6
   H+ + 2 Pyruvate -> CO2 + ALCTT  (cytosol)
   Genes: KQ958143_1_24 or KQ958207_1_21
   KEGG R00006; MetaNetX MNXR106335

7. 2-Acetolactate pyruvate-lyase (carboxylating), EC 2.2.1.6
   ALCTT + TPP <-> Pyruvate + 2-Hydroxyethyl-ThPP  (cytosol)
   Genes: KQ958143_1_24 or KQ958207_1_21
   KEGG R03050; MetaNetX MNXR107912

8. pyruvate:thiamin diphosphate acetaldehydetransferase (decarboxylating), EC 2.2.1.6
   H+ + Pyruvate + TPP -> CO2 + 2-Hydroxyethyl-ThPP  (cytosol)
   Genes: KQ958143_1_24 or KQ958207_1_21
   KEGG R00014; MetaNetX MNXR102428

9. (S)-2-Aceto-2-hydroxybutanoate pyruvate-lyase (carboxylating), EC 2.2.1.6
   2-Hydroxyethyl-ThPP + 2-Oxobutyrate <-> TPP + 2-Aceto-2-hydroxybutanoate  (cytosol)
   Genes: KQ958143_1_24 or KQ958207_1_21

10. (S)-2-Acetolactate pyruvate-lyase (carboxylating), EC 2.2.1.6
   TPP + (2S)-2-hydroxy-2-methyl-3-oxobutanoate <-> Pyruvate + 2-Hydroxyethyl-ThPP  (cytosol)
   Genes: KQ958143_1_24 or KQ958207_1_21

11. pyruvate:2-oxobutanoate acetaldehydetransferase (decarboxylating), EC 2.2.1.6
   H+ + Pyruvate + 2-Oxobutyrate -> CO2 + 2-Aceto-2-hydroxybutanoate  (cytosol)
   Genes: KQ958143_1_24 or KQ958207_1_21

12. ketol-acid reductoisomerase (2-Acetolactate), EC 1.1.1.86
   H+ + NADPH + 2-Aceto-2-hydroxybutanoate <-> NADP + 2,3-Dihydroxy-3-methylvalerate  (cytosol)
   Genes: KQ958143_1_25

13. (R)-2,3-Dihydroxy-3-methylpentanoate hydro-lyase, EC 4.2.1.9
   2,3-Dihydroxy-3-methylvalerate -> H2O + 3MOP  (cytosol)
   Genes: KQ958143_1_22 or KQ958147_1_24 or KQ958147_1_26

14. dihydroxy-acid dehydratase (2,3-dihydroxy-3-methylpentanoate), EC 4.2.1.9
   2,3-Dihydroxy-3-methylvalerate -> H2O + (R)-2-Oxo-3-methylpentanoate  (cytosol)
   Genes: KQ958143_1_22 or KQ958147_1_24 or KQ958147_1_26

15. pyruvate:pyruvate acetaldehydetransferase (decarboxylating), EC 2.2.1.6
   H+ + 2 Pyruvate -> CO2 + (2S)-2-hydroxy-2-methyl-3-oxobutanoate  (cytosol)
   Genes: KQ958143_1_24 or KQ958207_1_21